One subsystem of Model Exported from COBRA Toolbox (emilpaulitz/PCM), a genome-scale metabolic model of Arabidopsis thaliana: 3 reactions and 8 genes.

reaction | equation | compartment | EC | gene rule | PMID
APS reductase | 2 Glutathione + Adenosine 5-phosphosulfate → Adenosine 5-monophosphate + 2 H+, proton + Sulfite + Glutathione disulfide | chloroplast | 1.8.4.9 | LOC120072791 or LOC120083844 | -
ATP sulfurylase | Adenosine 5-triphosphate + Sulfate + H+, proton → Diphosphate, Pyrophosphate + Adenosine 5-phosphosulfate | chloroplast | 2.7.7.4 | LOC120083574 or LOC120087155 or LOC120092961 or lcl_NC_052349.1_prot_XP_038895326.1_748 or lcl_NC_052357.1_prot_XP_038899984.1_2099 | -
SO3 reductase | 7 H+, proton + Sulfite + 6 Reduced ferredoxin → 3 H2O, water + 6 Oxidized ferredoxin + Hydrosulfide | chloroplast | 1.8.7.1 | LOC120071307 | -

Subsystem: MetaCyc:assimilatory sulfate reduction II